Glutathione metabolism in Anaeroglobus geminatus (metagenomic species pangenome msp_1034)
Subsystem of Gut microbiome atlas model msp_1034, a genome-scale metabolic model of Anaeroglobus geminatus (metagenomic species pangenome msp_1034). It holds 5 reactions.
The model file names no subsystems; reactions are grouped by the subsystem or pathway that their identifiers have in BiGG, VMH, KEGG or MetaCyc, so a group may be only a fragment of its pathway.

reaction | equation | compartment | EC | gene rule | PMID
rxn00205: Glutathione:hydrogen-peroxide oxidoreductase | H2O2 + 2 GSH -> 2 H2O + Oxidized glutathione | cytosol | 1.11.1.9 | - | -
rxn00350: glutathione hydralase (periplasmic) | H2O + GSH <-> L-Glutamate + Cys-Gly | cytosol | 2.3.2.2, 3.4.11.4 | - | -
rxn00650: membrane alanyl aminopeptidase | H2O + Cys-Gly <-> Glycine + L-Cysteine | cytosol | 3.4.11.2, 3.4.11.1, 3.4.11.23, 3.4.13.3 | - | -
rxn05952: (5-Glutamyl)-peptide:amino-acid 5-glutamyltransferase | GSH + L-Amino acid <-> Cys-Gly + (5-L-Glutamyl)-L-amino acid | cytosol | 2.3.2.2 | - | -
rxn12049: S-adenosylmethioninamine:cadaverine 3-aminopropyltransferase | S-Adenosylmethioninamine + Cadaverine -> H+ + 5-Methylthioadenosine + Aminopropylcadaverine | cytosol | 2.5.1.16 | - | -